Plant polysaccharide degradation in Enterococcus faecium TX0133B
Subsystem of AGORA2 Enterococcus faecium TX0133B, a genome-scale metabolic model of Enterococcus faecium TX0133B, version 2.01. It holds 12 reactions and 15 genes.

- Apigenin 7-O-beta-D-glucoside + UDP-apiose ⇌ Apigenin 7-O-[beta-D-apiosyl-(1->2)-beta-D-glucoside] + H+ + UDP in the cytosol. UDP-apiose:apigenin 7-O-beta-D-glucoside 2-O-beta-D-apiofuranosyltransferase, encoded by HMPREF9526_RS01265.
- Arabinotriose + 2 H2O → 3 L-arabinose in the extracellular space. arabinotriose arabinosidase (EC 3.2.1.55), encoded by arfA [WP_002287297.1] or HMPREF9526_RS04390 or E6A31_RS10690 [WP_002287289.1] or HMPREF9526_RS04415.
- L-arabinose + ATP ⇌ ADP + beta-L-Arabinose 1-phosphate in the cytosol. ATP:L-arabinose 1-phosphotransferase, encoded by WP_002288250.1 or HMPREF9526_RS01215.
- Digalacturonate + H2O ⇌ 2 D-Galacturonate in the cytosol. Digalacturonate hydrolase, encoded by HMPREF9526_RS13385.
- H2O + Melibiose → D-Galactose + D-glucose in the cytosol. a-galactosidase (melibiose) (EC 3.2.1.22), encoded by (E6A31_RS07485 [WP_002296412.1] or HMPREF9526_RS07630) or WP_002296814.1.
- H2O + Stachyose ⇌ D-Galactose + Raffinose in the cytosol. a-galactosidase (stachyose) (EC 3.2.1.22), encoded by (E6A31_RS07485 [WP_002296412.1] or HMPREF9526_RS07630) or WP_002296814.1.
- H2O + Raffinose → D-Galactose + Sucrose in the cytosol. Raffinose galactohydrolase (EC 3.2.1.22), encoded by (HMPREF9526_RS07630 or E6A31_RS07485 [WP_002296412.1]) or WP_002296814.1.
- H2O + Sucrose → D-Fructose + D-glucose in the cytosol. sucrose hydrolyzing enzyme (EC 3.2.1.26), encoded by E6A31_RS12080 [WP_002285985.1] or HMPREF9526_RS03980.
- 2 H2O + Kestose (2 fru, 1 glc inulin-type fructo-oligosaccharide) → 2 D-Fructose + D-glucose in the extracellular space. Beta-2-1 fructan degradation, extracellular (EC 3.2.1.65), no gene assigned.
- 4 H2O + Kestopentaose (4 fru, 1 glc inulin-type fructo-oligosaccharide) → 4 D-Fructose + D-glucose in the extracellular space. Beta-2-1 fructan degradation, extracellular (EC 3.2.1.65), no gene assigned.
- 3 H2O + Kestotetraose (3 fru, 1 glc inulin-type fructo-oligosaccharide) → 3 D-Fructose + D-glucose in the extracellular space. Beta-2-1 fructan degradation, extracellular (EC 3.2.1.65), no gene assigned.
- Benzaldehyde cyanohydrin + Vicianose ⇌ H2O + (R)-Vicianin in the cytosol. Vicianin hydrolase, encoded by HMPREF9526_RS06090 or WP_002321324.1.

Genes: HMPREF9526_RS01265, arfA, HMPREF9526_RS04390, E6A31_RS10690, HMPREF9526_RS04415, WP_002288250.1, HMPREF9526_RS01215, HMPREF9526_RS13385, E6A31_RS07485, HMPREF9526_RS07630, WP_002296814.1, E6A31_RS12080, HMPREF9526_RS03980, HMPREF9526_RS06090, WP_002321324.1